One subsystem of GCA_009680455.1 (dienerlab/2026_strain_course), a genome-scale metabolic model of an organism or community that the file does not name: 3 reactions and 3 genes.

1. ATP:sulfate adenylyltransferase, EC 2.7.7.4
   ATP + Sulfate ⇌ PPi + APS  (cytosol)
   Genes: WKRD01000008_1_87 and WKRD01000008_1_88

2. AMP,sulfite:acceptor oxidoreductase (adenosine-5'-phosphosulfate-forming), EC 1.8.99.2
   APS + FADH2 → 2 H+ + AMP + FAD + Sulfite  (cytosol)
   Genes: WKRD01000008_1_85

3. ATP:selenate adenylyltransferase, EC 2.7.7.4
   ATP + Selenate → PPi + H+ + Adenylylselenate  (cytosol)
   Genes: WKRD01000008_1_87 and WKRD01000008_1_88

Genes: WKRD01000008_1_87, WKRD01000008_1_88, WKRD01000008_1_85

Subsystem: dissimilatory sulfate reduction I (to hydrogen sufide))